Fructose and mannose metabolism in an organism or community that the file does not name
Subsystem of AAA028G02 (celawson87/reverseEcology), a genome-scale metabolic model of an organism or community that the file does not name. It holds 4 reactions and 5 genes.
The model file names no subsystems; reactions are grouped by the subsystem or pathway that their identifiers have in BiGG, VMH, KEGG or MetaCyc, so a group may be only a fragment of its pathway.

- D-fructose-1-phosphate <-> Glycerone-phosphate + D-Glyceraldehyde in the cytosol. D-Fructose 1-phosphate D-glyceraldehyde-3-phosphate-lyase (EC 4.1.2.13), encoded by AAA028G02_CDS_2006.
- D-mannose-6-phosphate <-> D-Mannose1-phosphate in the cytosol. D-Mannose 6-phosphate 1,6-phosphomutase (EC 5.4.2.8), encoded by AAA028G02_CDS_2584 or AAA028G02_CDS_2494.
- GDP + D-Mannose1-phosphate <-> Phosphate + H+ + GDP-mannose in the cytosol. GDP:D-mannose-1-phosphate guanylyltransferase (EC 2.7.7.22), encoded by AAA028G02_CDS_2231.
- GDP-mannose -> H2O + GDP-4-dehydro-D-rhamnose in the cytosol. GDPmannose 4,6-hydro-lyase (EC 4.2.1.47), encoded by AAA028G02_CDS_2410.

Genes: AAA028G02_CDS_2231, AAA028G02_CDS_2006, AAA028G02_CDS_2410, AAA028G02_CDS_2584, AAA028G02_CDS_2494